AGORA2 Klebsiella pneumoniae VAKPC278: Nitrogen metabolism
Organism: Klebsiella pneumoniae VAKPC278
5 reactions and 4 genes.
Reactions are grouped by the subsystem they have in other AGORA2 strains.

reaction | equation | compartment | EC | gene rule | PMID
NADH:hydroxylamine oxidoreductase | H2O + NAD+ + Ammonium <=> 2 H+ + Hydroxylamine + NADH | cytoplasm | - | Y976_RS24575 or WP_002896412.1 | -
nitric oxide dioxygenase | NADH + 2 Nitric oxide + 2 O2 => H+ + NAD+ + 2 Nitrate | cytoplasm | 1.14.12.17 | 1284827.3.220_88.peg | -
nitrate reductase NADH | H+ + NADH + Nitrate => H2O + NAD+ + Nitrite | cytoplasm | 1.7.1.1 | 1284827.3.2482_34.peg | -
nitrate reductase NADPH | H+ + NADPH + Nitrate => H2O + NADP+ + Nitrite | cytoplasm | 1.7.1.3 | 1284827.3.2482_34.peg | -
nitric oxide dioxygenase | NADPH + 2 Nitric oxide + 2 O2 => H+ + NADP+ + 2 Nitrate | cytoplasm | 1.14.12.17 | 1284827.3.220_88.peg | -